EhellemSwiss (maureencarey/paradigm): Fatty Acid Degradation
Organism: an organism or community that the file does not name
13 reactions and 3 genes.
The model file names no subsystems; reactions are grouped by the subsystem or pathway that their identifiers have in BiGG, VMH, KEGG or MetaCyc, so a group may be only a fragment of its pathway.

reaction | equation | compartment | EC | gene rule | PMID
Fatty acid  CoA ligase  octadecanoate | ATP + CoA + Octadecanoate (n-C18:0) -> AMP + Diphosphate + Stearyl CoA n C180CoA | cytoplasm | 6.2.1.3 | KMI_100830-t26_1-p1 | -
Fatty acid  CoA ligase  tetradecanoate | ATP + CoA + Tetradecanoate (n-C14:0) -> AMP + Diphosphate + Tetradecanoyl-CoA (n-C14:0CoA) | cytoplasm | - | KMI_100810-t26_1-p1 or KMI_100830-t26_1-p1 | -
Fatty acid oxidation | 6 CoA + 6 H2O + 6 NAD+ + 5 O2 + Tetradecenoyl-CoA (n-C14:1CoA) -> 7 Acetyl-CoA + 5 Hydrogen peroxide + 6 H+ + 6 NADH | cytoplasm | - | KMI_060860-t26_1-p1 | -
Fatty acid oxidation | 8 CoA + 8 H2O + 8 NAD+ + 6 O2 + Octadecynoyl CoA n C182CoA -> 9 Acetyl-CoA + 6 Hydrogen peroxide + 8 H+ + 8 NADH | cytoplasm | - | KMI_060860-t26_1-p1 | -
Fatty acid oxidation | 7 CoA + 7 H2O + Hexadecenoyl-CoA (n-C16:1CoA) + 7 NAD+ + NADPH + 7 O2 -> 8 Acetyl-CoA + 7 Hydrogen peroxide + 6 H+ + 7 NADH + NADP+ | cytoplasm | - | KMI_060860-t26_1-p1 | -
Fatty acid oxidation  octanoyl CoA   peroxisomal | 3 CoA + 3 H2O + 3 NAD+ + 3 O2 + Octanoyl-CoA (n-C8:0CoA) -> 4 Acetyl-CoA + 3 Hydrogen peroxide + 3 H+ + 3 NADH | cytoplasm | - | KMI_060860-t26_1-p1 | -
Fatty acid oxidation | 6 CoA + 6 H2O + 6 NAD+ + NADPH + 6 O2 + Tetradecenoyl-CoA (n-C14:1CoA) -> 7 Acetyl-CoA + 6 Hydrogen peroxide + 5 H+ + 6 NADH + NADP+ | cytoplasm | - | KMI_060860-t26_1-p1 | -
Fatty acid oxidation | 7 CoA + 7 H2O + Hexadecenoyl-CoA (n-C16:1CoA) + 7 NAD+ + 6 O2 -> 8 Acetyl-CoA + 6 Hydrogen peroxide + 7 H+ + 7 NADH | cytoplasm | - | KMI_060860-t26_1-p1 | -
Fatty acid oxidation | 8 CoA + 8 H2O + 8 NAD+ + NADPH + 8 O2 + Octadecenoyl-CoA (n-C18:1CoA) -> 9 Acetyl-CoA + 8 Hydrogen peroxide + 7 H+ + 8 NADH + NADP+ | cytoplasm | - | KMI_060860-t26_1-p1 | -
Fatty acid oxidation | 8 CoA + 8 H2O + 8 NAD+ + 7 O2 + Octadecenoyl-CoA (n-C18:1CoA) -> 9 Acetyl-CoA + 7 Hydrogen peroxide + 8 H+ + 8 NADH | cytoplasm | - | KMI_060860-t26_1-p1 | -
Fatty acid oxidation | 8 CoA + 8 H2O + 8 NAD+ + 2 NADPH + 8 O2 + Octadecynoyl CoA n C182CoA -> 9 Acetyl-CoA + 8 Hydrogen peroxide + 6 H+ + 8 NADH + 2 NADP+ | cytoplasm | - | KMI_060860-t26_1-p1 | -
Fatty acid oxidation | 8 CoA + 8 H2O + 8 NAD+ + NADPH + 7 O2 + Octadecynoyl CoA n C182CoA -> 9 Acetyl-CoA + 7 Hydrogen peroxide + 7 H+ + 8 NADH + NADP+ | cytoplasm | - | KMI_060860-t26_1-p1 | -
Fatty acid oxidation  tetradecansoyl CoA   peroxisomal | 3 CoA + 3 H2O + 3 NAD+ + 3 O2 + Tetracosanoyl CoA n C240CoA -> 3 Acetyl-CoA + 3 Hydrogen peroxide + 3 H+ + 3 NADH + Stearoyl-CoA (n-C18:0CoA) | cytoplasm | - | KMI_060860-t26_1-p1 | -